One subsystem of 28123.0 (lanl/friendlyNets), a genome-scale metabolic model of Porphyromonas asaccharolytica: 37 reactions and 22 genes.
The model file names no subsystems; reactions are grouped by the subsystem or pathway that their identifiers have in BiGG, VMH, KEGG or MetaCyc, so a group may be only a fragment of its pathway.

- Cob(I)yrinate diamide + ATP + H+ => Triphosphate + Adenosyl cobyrinate diamide in the cytosol. ATP:cob(I)yrinic acid-a,c-diamide Cobeta-adenosyltransferase (EC 2.5.1.17), encoded by EFR35249.1 or EFR33895.1.
- 4 H2O + 4 ATP + 4 L-Glutamine + Adenosyl cobyrinate diamide => 4 ADP + 4 Phosphate + 4 L-Glutamate + 4 H+ + Adenosylcobyric acid in the cytosol. adenosylcobyric acid synthase (glutamine-hydrolysing) (EC 6.3.5.10), encoded by EFR35285.1.
- tRNA-Glu + ATP + L-Glutamate => L-Glutamyl-tRNA-Glu + PPi + AMP + H+ in the cytosol. L-Glutamate:tRNA(Glu) ligase (AMP-forming) (EC 6.1.1.17, 6.1.1.24), encoded by EFR35467.1.
- (R)-1-Aminopropan-2-yl phosphate + Adenosylcobyric acid + ATP => Adenosyl cobinamide phosphate + ADP + Phosphate + H+ in the cytosol. adenosylcobyric acid:(R)-1-aminopropan-2-yl phosphate ligase (EC 6.3.1.10), encoded by EFR35352.1.
- GTP + Adenosyl cobinamide phosphate => Adenosylcobinamide-GDP + PPi + H+ in the cytosol. Adenosyl cobinamide phosphate guanyltransferase (EC 2.7.7.62), encoded by EFR35359.1.
- alpha-Ribazole + Adenosylcobinamide-GDP <=> Calomide + H+ + GMP in the cytosol. Adenosylcobalamin 5'-phosphate synthase (EC 2.7.8.26), encoded by EFR35281.1.
- 1-Aminopropan-2-ol + ATP + Adenosylcobyric acid => ADP + Phosphate + H+ + Adenosyl cobinamide in the cytosol. adenosylcobyric acid:(R)-1-aminopropan-2-ol ligase (ADP-forming) (EC 6.3.1.10), encoded by EFR35352.1.
- Adenosyl cobinamide + ATP => ADP + H+ + Adenosyl cobinamide phosphate in the cytosol. Adenosyl cobinamide kinase (EC 2.7.1.156), encoded by EFR35359.1.
- GTP + Adenosyl cobinamide => GDP + H+ + Adenosyl cobinamide phosphate in the cytosol. rxn04413 (EC 2.7.1.156), encoded by EFR35359.1.
- L-Threonine phosphate + H+ => CO2 + (R)-1-Aminopropan-2-yl phosphate in the cytosol. L-threonine-O-3-phosphate carboxy-lyase (EC 4.1.1.81), encoded by EFR35363.1.
- Hydrogenobyrinate diamide + H2O + ATP + Co2+ => Cob(II)yrinate diamide + ADP + Phosphate + 2 H+ in the cytosol. hydrogenobyrinic-acid-a,c-diamide:cobalt cobalt-ligase (ADP-forming) (EC 6.6.1.2), encoded by EFR34769.1.
- Cobinamide + ATP + H+ => Triphosphate + Adenosyl cobinamide in the cytosol. ATP:cobinamide Cobeta-adenosyltransferase (EC 2.5.1.17), encoded by EFR33895.1 or EFR35249.1.
- 2 ProtoporphyrinogenIX + 3 O2 => 2 Protoporphyrin + 6 H2O in the cytosol. Protoporphyrinogen-IX:oxygen oxidoreductase (EC 1.3.3.4), encoded by EFR35254.1.
- Protoporphyrin + Fe2+ <=> Heme + 2 H+ in the cytosol. protoheme ferro-lyase (protoporphyrin-forming) (EC 4.99.1.1), encoded by EFR35408.1.
- 3 O2 + ProtoporphyrinogenIX <=> 3 H2O2 + Protoporphyrin in the cytosol. protoporphyrinogen oxidase (EC 1.3.3.4), encoded by EFR35254.1.
- ATP + Cbl => Calomide + Triphosphate in the cytosol. ATP:cob(I)alamin Co-beta-adenosyltransferase (EC 2.5.1.17), encoded by EFR35249.1 or EFR33895.1.
- Dimethylbenzimidazole + Nicotinate ribonucleotide <=> H+ + Niacin + alpha-Ribazole 5'-phosphate in the cytosol. Nicotinate-nucleotide:dimethylbenzimidazole phospho-D-ribosyltransferase (EC 2.4.2.21), encoded by EFR35304.1.
- alpha-Ribazole 5'-phosphate + H2O => alpha-Ribazole + Phosphate in the cytosol. alpha-ribazole 5-phosphate phosphatase (EC 3.1.3.73), encoded by EFR35462.1.
- Cobalt-precorrin 3 + S-Adenosyl-L-methionine <=> S-Adenosyl-homocysteine + Cobalt-precorrin 4 in the cytosol. precorrin-3B C17-methyltransferase (EC 2.1.1.131), encoded by EFR34053.1.
- S-Adenosyl-L-methionine + Cobalt-precorrin 4 <=> S-Adenosyl-homocysteine + Cobalt-precorrin 5 + H+ in the cytosol. cobalt-precorrin-4 methyltransferase (EC 2.1.1.133), encoded by EFR34052.1.
- Precorrin 2 + S-Adenosyl-L-methionine <=> Precorrin 3A + S-Adenosyl-homocysteine + H+ in the cytosol. S-Adenosyl-L-methionine:precorrin-4 C20-methyltransferase (EC 2.1.1.130), encoded by EFR34002.1.
- S-Adenosyl-L-methionine + Cobalt-precorrin 5B <=> Cobalt-precorrin 6 + S-Adenosyl-homocysteine + H+ in the cytosol. S-adenosyl-L-methionine:cobalt-precorrin-5B (C1)-methyltransferase (EC 2.1.1.195), encoded by EFR34033.1.
- Cobalt-precorrin 6B + S-Adenosyl-L-methionine <=> S-Adenosyl-homocysteine + H+ + Cobalt-precorrin 7 in the cytosol. rxn07588 (EC 2.1.1.-, 2.1.1.132), encoded by EFR34068.1.
- S-Adenosyl-L-methionine + Cobalt-precorrin 7 <=> S-Adenosyl-homocysteine + H+ + Cobalt-precorrin 8 in the cytosol. S-adenosyl-L-methionine:cobalt-precorrin-7 C5-methyltransferase (EC 2.1.1.289), encoded by EFR34068.1.
- Cobalt-precorrin 8 + 2 H+ <=> Cobyrinate in the cytosol. precorrin-8X methylmutase (EC 5.4.1.2, 5.4.99.60), encoded by EFR34053.1.
- 2 H2O + 2 ATP + 2 L-Glutamine + Cobyrinate => 2 ADP + 2 Phosphate + 2 L-Glutamate + 2 H+ + Cob(II)yrinate diamide in the cytosol. cobyrinate:L-glutamine amido-ligase (ADP-forming) (EC 6.3.5.11), encoded by EFR34032.1.
- Cobalt-precorrin 7 + S-Adenosyl-L-methionine => CO2 + S-Adenosyl-homocysteine + Cobalt-precorrin 8 in the cytosol. S-adenosyl-L-methionine:precorrin-7 C15-methyltransferase (C-12-decarboxylating) (EC 2.1.1.196), encoded by EFR34068.1.
- NADPH + H+ + Cobalt-precorrin 6 <=> NADP + Cobalt-precorrin 6B in the cytosol. precorrin-6A reductase (EC 1.3.1.54), encoded by EFR34033.1.
- H2O + Cobalt-precorrin 5 <=> Acetaldehyde + Cobalt-precorrin 5B in the cytosol. cobalt-precorrin 5A acylhydrolase (EC 3.7.1.12), encoded by EFR34052.1.
- 2 5-Aminolevulinate => 2 H2O + H+ + Porphobilinogen in the cytosol. 5-aminolevulinate hydro-lyase (adding 5-aminolevulinate and cyclizing; porphobilinogen-forming) (EC 4.2.1.24), no gene assigned.
- 4 Porphobilinogen + H2O => 4 NH3 + Hydroxymethylbilane in the cytosol. porphobilinogen:(4-[2-carboxyethyl]-3-[carboxymethyl]pyrrol-2-yl)methyltransferase (hydrolysing) (EC 2.5.1.61, 4.3.1.8), no gene assigned.
- Hydroxymethylbilane <=> UroporphyrinogenIII + H2O in the cytosol. Hydroxymethylbilane hydro-lyase(cyclizing) (EC 4.2.1.75), encoded by EFR34129.1.
- 2 S-Adenosyl-L-methionine + UroporphyrinogenIII => 2 S-Adenosyl-homocysteine + H+ + Precorrin 2 in the cytosol. S-Adenosyl-L-methionine:uroporphyrin-III C-methyltransferase (EC 2.1.1.107), no gene assigned.
- NAD + Precorrin 2 => NADH + 2 H+ + Sirohydrochlorin in the cytosol. S-Adenosyl-L-methionine:uroporphyrin-III C-methyltransferase (EC 1.3.1.76), no gene assigned.
- Co2+ + Sirohydrochlorin <=> Cobalt-precorrin 2 + 2 H+ in the cytosol. sirohydrochlorin cobalt-lyase (EC 4.99.1.3), encoded by EFR34094.1 or EFR34757.1.
- Sirohydrochlorin + Fe2+ => 2 H+ + Siroheme in the cytosol. S-Adenosyl-L-methionine:uroporphyrin-III C-methyltransferase (EC 4.99.1.4), no gene assigned.
- 7(1)-Hydroxychlorophyll a + NADP => Chlorophyll b + NADPH + H+ in the cytosol. 7(1)-hydroxychlorophyll-a:NADP+ oxidoreductase (EC 1.1.1.294), no gene assigned.

Genes: EFR34052.1, EFR35352.1, EFR34002.1, EFR34129.1, EFR35249.1, EFR33895.1, EFR35467.1, EFR35363.1, EFR35359.1, EFR35285.1, EFR34053.1, EFR34094.1, EFR34757.1, EFR34769.1, EFR34033.1, EFR35462.1, EFR35281.1, EFR35254.1, EFR34032.1, EFR35304.1, EFR34068.1, EFR35408.1

Subsystem: Porphyrin and chlorophyll metabolism